sulfolactate degradation III in an organism or community that the file does not name
Subsystem of SRR22360828_bin.6 (ParkinsonLab/Chicken_microbiome), a genome-scale metabolic model of an organism or community that the file does not name. It holds 7 reactions and 1 gene.

1. L-Aspartate:2-oxoglutarate aminotransferase, EC 2.6.1.1
   2-Oxoglutarate + L-Aspartate ⇌ L-Glutamate + Oxaloacetate  (cytosol)
   Genes: k141_32762_623_1786

2. L-Phenylalanine:2-oxoglutarate aminotransferase, EC 2.6.1.1, 2.6.1.57, 2.6.1.27
   2-Oxoglutarate + L-Phenylalanine ⇌ L-Glutamate + Phenylpyruvate  (cytosol)
   Genes: k141_32762_623_1786

3. L-Tyrosine:2-oxoglutarate aminotransferase, EC 2.6.1.1
   2-Oxoglutarate + L-Tyrosine ⇌ L-Glutamate + p-hydroxyphenylpyruvate  (cytosol)
   Genes: k141_32762_623_1786

4. L-Cysteine:2-oxoglutarate aminotransferase, EC 2.6.1.1
   2-Oxoglutarate + L-Cysteine ⇌ L-Glutamate + Mercaptopyruvate  (cytosol)
   Genes: k141_32762_623_1786

5. L-Cysteate:2-oxoglutarate aminotransferase, EC 2.6.1.1
   2-Oxoglutarate + L-Cysteate ⇌ L-Glutamate + 3-Sulfopyruvate  (cytosol)
   Genes: k141_32762_623_1786

6. 3-Sulfino-L-alanine:2-oxoglutarate aminotransferase, EC 2.6.1.1
   2-Oxoglutarate + 3-Sulfinoalanine ⇌ L-Glutamate + 3-Sulfinopyruvate  (cytosol)
   Genes: k141_32762_623_1786

7. L-erythro-4-Hydroxyglutamate:2-oxoglutarate aminotransferase, EC 2.6.1.1
   2-Oxoglutarate + (2S,4R)-2-amino-4-hydroxypentanedioate ⇌ L-Glutamate + (2R)-2-hydroxy-4-oxopentanedioate  (cytosol)
   Genes: k141_32762_623_1786